Phosphatidylcholine Biosynthesis PC(18:3(9Z,12Z,15Z)/15:0) (SMP0014507, PW015378)

Organism: Homo sapiens
Category: Metabolite Pathway / Metabolic

Summary:
Phosphatidylcholines (PC) are a class of phospholipids that incorporate a phosphocholine headgroup into a diacylglycerol backbone. They are the most abundant phospholipid in eukaryotic cell membranes and has both structural and signalling roles. In eukaryotes, there exist two phosphatidylcholine biosynthesis pathways: the Kennedy pathway and the methylation pathway. The Kennedy pathway begins with the direct phosphorylation of free choline into phosphocholine followed by conversion into CDP-choline and subsequently phosphatidylcholine. It is the major synthesis route in animals. The methylation pathway involves the 3 successive methylations of phosphatidylethanolamine to form phosphatidylcholine. The first reaction of the Kennedy pathway involves the cytosol-localized enzyme choline/ethanolamine kinase catalyzing the conversion of choline into phosphocholine. Second, choline-phosphate cytidylyltransferase, localized to the endoplasmic reticulum membrane, catalyzes the conversion of phosphocholine to CDP-choline. Last, choline/ethanolaminephosphotransferase catalyzes phosphatidylcholine biosynthesis from CDP-choline. It requires either magnesium or manganese ions as cofactors. A parallel Kennedy pathway forms phosphatidylethanolamine from ethanolamine - the only difference being a different enzyme, ethanolamine-phosphate cytidylyltransferase, catalyzing the second step. Phosphatidylethanolamine is also synthesized from phosphatidylserine in the mitochondrial membrane by phosphatidylserine decarboxylase. Phosphatidylethanolamine funnels into the methylation pathway in which phosphatidylethanolamine N-methyltransferase (PEMT) then catalyzes three sequential N-methylation steps to convert phosphatidylethanolamine to phosphatidylcholine. PEMT uses S-adenosyl-L-methionine as a methyl donor.

Reactions:
1. PS(18:3(9Z,12Z,15Z)/15:0) => PE(18:3(9Z,12Z,15Z)/15:0) + Carbon dioxide; catalysed by Phosphatidylserine decarboxylase proenzyme (PISD)
2. PE(18:3(9Z,12Z,15Z)/15:0) + S-Adenosylmethionine => S-Adenosylhomocysteine + PE-NMe(18:3(9Z,12Z,15Z)/15:0); catalysed by Phosphatidylethanolamine N-methyltransferase (PEMT)
3. PE-NMe(18:3(9Z,12Z,15Z)/15:0) + S-Adenosylmethionine => PE-NMe2(18:3(9Z,12Z,15Z)/15:0) + S-Adenosylhomocysteine; catalysed by Phosphatidylethanolamine N-methyltransferase (PEMT); EC 2.1.1.71
4. PE-NMe2(18:3(9Z,12Z,15Z)/15:0) + S-Adenosylmethionine => PC(18:3(9Z,12Z,15Z)/15:0) + S-Adenosylhomocysteine; catalysed by Phosphatidylethanolamine N-methyltransferase (PEMT); EC 2.1.1.71
5. Ethanolamine + Adenosine triphosphate => Adenosine diphosphate + Hydrogen Ion + O-Phosphoethanolamine; catalysed by Choline kinase alpha (CHKA); EC 2.7.1.82
6. Cytidine triphosphate + O-Phosphoethanolamine => CDP-Ethanolamine + Pyrophosphate; catalysed by Ethanolamine-phosphate cytidylyltransferase (PCYT2); EC 2.7.7.14
7. CDP-Ethanolamine + DG(18:3(9Z,12Z,15Z)/15:0/0:0) => Cytidine monophosphate + PE(18:3(9Z,12Z,15Z)/15:0); catalysed by Choline/ethanolaminephosphotransferase 1 (CEPT1)
8. Choline + Adenosine triphosphate => Adenosine diphosphate + Phosphorylcholine; catalysed by Choline kinase alpha (CHKA)
9. Cytidine triphosphate + Phosphorylcholine => CDP-Choline + Pyrophosphate; catalysed by Choline-phosphate cytidylyltransferase A (PCYT1A); EC 2.7.7.15
10. DG(18:3(9Z,12Z,15Z)/15:0/0:0) + CDP-Choline => Cytidine monophosphate + PC(18:3(9Z,12Z,15Z)/15:0) + Hydrogen Ion; catalysed by Choline/ethanolaminephosphotransferase 1 (CEPT1)

Proteins:
Phosphatidylethanolamine N-methyltransferase (PEMT, Q9UBM1); Phosphatidylserine decarboxylase proenzyme (PISD, Q9UG56); Ethanolamine-phosphate cytidylyltransferase (PCYT2, Q99447); Choline/ethanolaminephosphotransferase 1 (CEPT1, Q9Y6K0); Choline kinase alpha (CHKA, P35790); Choline-phosphate cytidylyltransferase A (PCYT1A, P49585)

Metabolites:
Adenosine diphosphate; Adenosine triphosphate; CDP-Choline; CDP-Ethanolamine; Carbon dioxide; Choline; Cytidine monophosphate; Cytidine triphosphate; DG(18:3(9Z,12Z,15Z)/15:0/0:0); Ethanolamine; Hydrogen Ion; O-Phosphoethanolamine; PC(18:3(9Z,12Z,15Z)/15:0); PE(18:3(9Z,12Z,15Z)/15:0); PE-NMe(18:3(9Z,12Z,15Z)/15:0); PE-NMe2(18:3(9Z,12Z,15Z)/15:0); PS(18:3(9Z,12Z,15Z)/15:0); Phosphorylcholine; Pyrophosphate; S-Adenosylhomocysteine; S-Adenosylmethionine

References:
PMID 19915674, PMID 22791820, PMID 10893425, PMID 24387990, PMID 24387991, PMID 7918629, PMID 9083101, PMID 14702039